Ubiquinone and other terpenoid-quinone biosynthesis in Prevotella copri ERR1022397
Subsystem of AGORA2 Prevotella copri ERR1022397, a genome-scale metabolic model of Prevotella copri ERR1022397, version 2.01. It holds 17 reactions and 6 genes.
Reactions are grouped by the subsystem they have in other AGORA2 strains.

- 4-hydroxybenzoate + all-trans-Octaprenyl diphosphate => 3-Octaprenyl-4-hydroxybenzoate + Diphosphate in the cytoplasm. Hydroxybenzoate octaprenyltransferase (EC 2.5.1.39), no gene assigned.
- 3-Octaprenyl-4-hydroxybenzoate + H+ => 2-Octaprenylphenol + CO2 in the cytoplasm. Octaprenyl-hydroxybenzoate decarboxylase (EC 4.1.1.-), no gene assigned.
- 2-Octaprenylphenol + 2 ATP + 3 H2O + NAD+ => 2-Octaprenyl-6-hydroxyphenol + 2 ADP + 3 H+ + NADH + 2 phosphate in the cytoplasm. 2-Octaprenylphenol hydroxylase (anaerobic), no gene assigned.
- 2-Octaprenyl-6-hydroxyphenol + S-Adenosyl-L-methionine => 2-Octaprenyl-6-methoxyphenol + S-Adenosyl-L-homocysteine + H+ in the cytoplasm. 2-octaprenyl-6-hydroxyphenol methylase (EC 2.1.1.222, 2.1.1.64), no gene assigned.
- 2-Octaprenyl-6-methoxyphenol + 2 ATP + 3 H2O + NAD+ => 2-Octaprenyl-6-methoxy-1,4-benzoquinol + 2 ADP + 3 H+ + NADH + 2 phosphate in the cytoplasm. 2-octaprenyl-6-methoxyphenol hydroxylase (anaerobic) (EC 1.14.13.-), no gene assigned.
- 2-Octaprenyl-6-methoxy-1,4-benzoquinol + S-Adenosyl-L-methionine => 2-Octaprenyl-3-methyl-6-methoxy- 1,4-benzoquinol + S-Adenosyl-L-homocysteine + H+ in the cytoplasm. 2-Octaprenyl-6-methoxy-benzoquinol methylase (EC 2.1.1.201), no gene assigned.
- 2-Octaprenyl-3-methyl-6-methoxy- 1,4-benzoquinol + 2 ATP + 3 H2O + NAD+ => 2-Octaprenyl-3-methyl-5-hydroxy-6-methoxy-1,4-benzoquinol + 2 ADP + 3 H+ + NADH + 2 phosphate in the cytoplasm. 2-Octaprenyl-3-methyl-6-methoxy-1,4-benzoquinol hydroxylase (anaerobic) (EC 1.14.13.-), no gene assigned.
- 2-Octaprenyl-3-methyl-5-hydroxy-6-methoxy-1,4-benzoquinol + S-Adenosyl-L-methionine => S-Adenosyl-L-homocysteine + H+ + Ubiquinol-8 in the cytoplasm. 3-Dimethylubiquinonol 3-methyltransferase (EC 2.1.1.64), no gene assigned.
- chorismate <=> Isochorismate in the cytoplasm. isochorismate synthase (EC 5.4.99.6), encoded by ERR1022397.contigs.RAST.CDS.42 or ERR1022397.contigs.RAST.CDS.42.
- 2-Oxoglutarate + H+ + Isochorismate => 2-Succinyl-5-enolpyruvyl-6-hydroxy-3-cyclohexene-1-carboxylate + CO2 in the cytoplasm. 2-succinyl-5-enolpyruvyl-6-hydroxy-3-cyclohexene-1-carboxylic-acid synthase (EC 2.2.1.9), encoded by ERR1022397.contigs.RAST.CDS.41 or ERR1022397.contigs.RAST.CDS.209.
- Isochorismate + Succinic semialdehyde => 2-Succinyl-6-hydroxy-2,4-cyclohexadiene-1-carboxylate + Pyruvate in the cytoplasm. 2-succinyl-6-hydroxy-2,4-cyclohexadiene-1-carboxylate synthase (EC 4.2.99.20), no gene assigned.
- 2-Succinyl-6-hydroxy-2,4-cyclohexadiene-1-carboxylate => H2O + o-Succinylbenzoate in the cytoplasm. O-succinylbenzoate-CoA synthase (EC 4.2.1.-), encoded by ERR1022397.contigs.RAST.CDS.603.
- ATP + CoA + o-Succinylbenzoate => AMP + Diphosphate + O-Succinylbenzoyl-CoA in the cytoplasm. o-succinylbenzoate-CoA ligase (EC 6.2.1.26), encoded by ERR1022397.contigs.RAST.CDS.604.
- H+ + O-Succinylbenzoyl-CoA => 1,4-Dihydroxy-2-naphthoyl-CoA + H2O in the cytoplasm. 1,4-dihydroxy-2-naphthoyl-CoA synthase, encoded by ERR1022397.contigs.RAST.CDS.210.
- O-Succinylbenzoyl-CoA => CoA + 1,4-Dihydroxy-2-naphthoate in the cytoplasm. naphthoate synthase (EC 4.1.3.36), encoded by ERR1022397.contigs.RAST.CDS.210.
- 1,4-Dihydroxy-2-naphthoate + H+ + all-trans-Octaprenyl diphosphate => 2-Demethylmenaquinol 8 + CO2 + Diphosphate in the cytoplasm. 1,4-dihydroxy-2-naphthoate octaprenyltransferase (EC 2.5.1.74), no gene assigned.
- 2-Demethylmenaquinol 8 + S-Adenosyl-L-methionine => S-Adenosyl-L-homocysteine + H+ + Menaquinol 8 in the cytoplasm. S-adenosylmethione:2-demthylmenaquinole methyltransferase (menaquinone 8) (EC 2.1.1.163), no gene assigned.

Genes: ERR1022397.contigs.RAST.CDS.210, ERR1022397.contigs.RAST.CDS.42, ERR1022397.contigs.RAST.CDS.41, ERR1022397.contigs.RAST.CDS.209, ERR1022397.contigs.RAST.CDS.604, ERR1022397.contigs.RAST.CDS.603